One subsystem of P1_B3 (Mvgnu/glyclact), a genome-scale metabolic model of an organism or community that the file does not name: 7 reactions and 1 gene.
The model file names no subsystems; reactions are grouped by the subsystem or pathway that their identifiers have in BiGG, VMH, KEGG or MetaCyc, so a group may be only a fragment of its pathway.

1. Levulinate CoA ligase
   4 Oxopentanoate + ATP + CoA => 4 Oxopentanoyl CoA + AMP + Diphosphate  (cytosol)

2. 4 Oxopentanoyl CoA 4 dehydrogenase (NAD)
   4 Oxopentanoyl CoA + H+ + NADH => 4 Hydroxypentanoyl CoA + NAD+  (cytosol)
   Genes: BBFJKGGH_02807

3. 4 Hydroxypentanoyl CoA kinase
   4 Hydroxypentanoyl CoA + ATP => 4 Phosphooxypentanoyl CoA + ADP + H+  (cytosol)

4. 4 (Phosphooxy pentanoyl CoA mutase
   4 Phosphooxypentanoyl CoA => 3 Pentenoyl CoA + Phosphate  (cytosol)

5. 4 (Phosphooxy pentanoyl CoA mutase
   3 Pentenoyl CoA <=> 2 Pentenoyl CoA  (cytosol)

6. 4 (Phosphooxy pentanoyl CoA mutase
   2 Pentenoyl CoA + H2O => 3-Hydroxypentoyl-CoA  (cytosol)

7. 4 Oxopentanoyl CoA 4 dehydrogenase (NADP)
   4 Oxopentanoyl CoA + H+ + NADPH => 4 Hydroxypentanoyl CoA + NADP+  (cytosol)
   Genes: BBFJKGGH_02807

Subsystem: Alternate Carbon, Levulinate Metabolism